Membrane Lipid Metabolism in Bradyrhizobium japonicum
Subsystem of Bradyrhizobium japonicum (jmcamza/biotech-strains-gems), a genome-scale metabolic model of Bradyrhizobium japonicum. It holds 57 reactions and 47 genes.
The model file names no subsystems; reactions are grouped by the subsystem or pathway that their identifiers have in BiGG, VMH, KEGG or MetaCyc, so a group may be only a fragment of its pathway.

1. Acyl-CoA dehydrogenase (butanoyl-CoA), EC 1.3.99.3
   Butanoyl-CoA + FAD <-> Crotonoyl-CoA + FADH2  (cytosol)
   Genes: WP_014491152.1 or WP_014491179.1 or WP_014491700.1 or WP_014495947.1 or WP_014497191.1 or WP_014497455.1 or WP_014498260.1 or WP_014498529.1

2. 3-hydroxyacyl-CoA dehydratase (3-hydroxybutanoyl-CoA), EC 4.2.1.55
   (S)-3-Hydroxybutanoyl-CoA <-> Crotonoyl-CoA + H2O  (cytosol)
   Genes: QIH94_RS42315 [WP_014490358_1] or WP_014490360.1 or WP_014493788.1 or WP_014494275.1 or WP_014496787.1 or WP_014496869.1 or WP_014497453.1 or WP_014498263.1 or WP_014498408.1 or WP_028169763.1

3. Acyl-CoA dehydrogenase (hexanoyl-CoA), EC 1.3.99.3
   FAD + Hexanoyl-CoA (n-C6:0CoA) <-> FADH2 + Trans-Hex-2-enoyl-CoA  (cytosol)
   Genes: WP_014491152.1 or WP_014491179.1 or WP_014491700.1 or WP_014495947.1 or WP_014497191.1 or WP_014497455.1 or WP_014498260.1 or WP_014498529.1

4. 3-hydroxyacyl-CoA dehydratase (3-hydroxyhexanoyl-CoA), EC 4.2.1.74
   (S)-3-Hydroxyhexanoyl-CoA <-> H2O + Trans-Hex-2-enoyl-CoA  (cytosol)
   Genes: QIH94_RS42315 [WP_014490358_1] or WP_014490360.1 or WP_014493788.1 or WP_014494275.1 or WP_014495952.1 or WP_014496787.1 or WP_014496869.1 or WP_014497453.1 or WP_014498408.1

5. Acyl-CoA dehydrogenase (octanoyl-CoA), EC 1.3.99.3
   FAD + Octanoyl-CoA (n-C8:0CoA) <-> FADH2 + Trans-Oct-2-enoyl-CoA  (cytosol)
   Genes: WP_014491152.1 or WP_014491179.1 or WP_014491700.1 or WP_014495947.1 or WP_014497191.1 or WP_014497455.1 or WP_014498260.1 or WP_014498529.1

6. 3-hydroxyacyl-CoA dehydratase (3-hydroxyoctanoyl-CoA), EC 4.2.1.74
   (S)-3-Hydroxyoctanoyl-CoA <-> H2O + Trans-Oct-2-enoyl-CoA  (cytosol)
   Genes: QIH94_RS42315 [WP_014490358_1] or WP_014490360.1 or WP_014493788.1 or WP_014494275.1 or WP_014495952.1 or WP_014496787.1 or WP_014496869.1 or WP_014497453.1 or WP_014498408.1

7. Acyl-CoA dehydrogenase (dodecanoyl-CoA), EC 1.3.99.3
   Dodecanoyl-CoA (n-C12:0CoA) + FAD -> Trans-Dodec-2-enoyl-CoA + FADH2  (cytosol)
   Genes: WP_014491152.1 or WP_014491179.1 or WP_014491700.1 or WP_014495947.1 or WP_014497191.1 or WP_014497455.1 or WP_014498260.1 or WP_014498529.1

8. 3-hydroxyacyl-CoA dehydratase (3-hydroxydodecanoyl-CoA), EC 4.2.1.74
   (S)-3-Hydroxydodecanoyl-CoA <-> Trans-Dodec-2-enoyl-CoA + H2O  (cytosol)
   Genes: QIH94_RS42315 [WP_014490358_1] or WP_014490360.1 or WP_014493788.1 or WP_014494275.1 or WP_014496787.1 or WP_014496869.1 or WP_014497453.1 or WP_014498408.1

9. Acyl-CoA dehydrogenase (tetradecanoyl-CoA), EC 1.3.99.3
   FAD + Tetradecanoyl-CoA (n-C14:0CoA) <-> FADH2 + Trans-Tetradec-2-enoyl-CoA  (cytosol)
   Genes: WP_014491152.1 or WP_014491179.1 or WP_014491700.1 or WP_014495947.1 or WP_014497191.1 or WP_014497455.1 or WP_014498260.1 or WP_014498529.1

10. 3-cis-2-trans-enoyl-CoA isomerase, EC 5.3.3.8
   Tetradecenoyl-CoA (n-C14:1CoA) <-> Trans-Tetradec-2-enoyl-CoA  (cytosol)
   Genes: QIH94_RS42315 [WP_014490358_1] or WP_014490360.1 or WP_014493788.1 or WP_014494275.1 or WP_014494994.1 or WP_014496869.1 or WP_014498408.1

11. 3-hydroxyacyl-CoA dehydratase (3-hydroxytetradecanoyl-CoA), EC 4.2.1.74
   (S)-3-Hydroxytetradecanoyl-CoA <-> H2O + Trans-Tetradec-2-enoyl-CoA  (cytosol)
   Genes: QIH94_RS42315 [WP_014490358_1] or WP_014490360.1 or WP_014493788.1 or WP_014494275.1 or WP_014495952.1 or WP_014496787.1 or WP_014496869.1 or WP_014497453.1 or WP_014498408.1

12. Acyl-CoA dehydrogenase (octadecanoyl-CoA)
   FAD + Stearoyl-CoA (n-C18:0CoA) <-> FADH2 + Trans-Octadec-2-enoyl-CoA  (cytosol)
   Genes: WP_014491152.1 or WP_014491179.1 or WP_014491700.1 or WP_014495947.1 or WP_014497191.1 or WP_014497455.1 or WP_014498260.1 or WP_014498529.1

13. 3-cis-2-trans-enoyl-CoA isomerase, EC 5.3.3.8
   Octadecenoyl-CoA (n-C18:1CoA) <-> Trans-Octadec-2-enoyl-CoA  (cytosol)
   Genes: QIH94_RS42315 [WP_014490358_1] or WP_014490360.1 or WP_014493788.1 or WP_014494275.1 or WP_014494994.1 or WP_014496869.1 or WP_014498408.1

14. 3-hydroxyacyl-CoA dehydratase (3-hydroxyoctadecanoyl-CoA), EC 4.2.1.134
   (S)-3-Hydroxyoctadecanoyl-CoA <-> H2O + Trans-Octadec-2-enoyl-CoA  (cytosol)
   Genes: QIH94_RS42315 [WP_014490358_1] or WP_014490360.1 or WP_014493788.1 or WP_014494275.1 or WP_014496869.1 or WP_014497453.1 or WP_014498408.1

15. 3-cis-2-trans-enoyl-CoA isomerase, EC 5.3.3.8
   Hexadecenoyl-CoA (n-C16:1CoA) <-> Trans-Hexadec-2-enoyl-CoA  (cytosol)
   Genes: QIH94_RS42315 [WP_014490358_1] or WP_014490360.1 or WP_014493788.1 or WP_014494275.1 or WP_014494994.1 or WP_014496869.1 or WP_014498408.1

16. Acyl-CoA dehydrogenase (hexadecanoyl-CoA), EC 1.3.99.3
   FAD + Palmitoyl-CoA (n-C16:0CoA) <-> FADH2 + Trans-Hexadec-2-enoyl-CoA  (cytosol)
   Genes: WP_014491152.1 or WP_014491179.1 or WP_014491700.1 or WP_014495947.1 or WP_014497191.1 or WP_014497455.1 or WP_014498260.1 or WP_014498529.1

17. 3-hydroxyacyl-CoA dehydratase (3-hydroxyhexadecanoyl-CoA), EC 4.2.1.74
   (S)-3-Hydroxyhexadecanoyl-CoA <-> H2O + Trans-Hexadec-2-enoyl-CoA  (cytosol)
   Genes: QIH94_RS42315 [WP_014490358_1] or WP_014490360.1 or WP_014493788.1 or WP_014494275.1 or WP_014495952.1 or WP_014496787.1 or WP_014496869.1 or WP_014497453.1 or WP_014498408.1

18. Acetyl-CoA C-acetyltransferase, EC 2.3.1.9
   2 Acetyl-CoA <-> Acetoacetyl-CoA + CoA  (cytosol)
   Genes: QIH94_RS42800 [WP_014490446_1] or WP_014491695.1 or WP_014497454.1 or WP_014498261.1 or WP_014498530.1 or QIH94_RS26120 [WP_028169791_1]

19. 3-hydroxyacyl-CoA dehydrogenase (acetoacetyl-CoA), EC 1.1.1.35
   Acetoacetyl-CoA + H+ + NADH <-> (S)-3-Hydroxybutanoyl-CoA + NAD+  (cytosol)
   Genes: QIH94_RS04080 [WP_014491647_1] or WP_014493750.1 or WP_014497453.1

20. 3-hydroxyacyl-CoA dehydrogenase (acetoacetyl-CoA), EC 1.1.1.35
   (S)-3-Hydroxybutanoyl-CoA + NAD+ -> Acetoacetyl-CoA + H+ + NADH  (cytosol)
   Genes: WP_014494994.1 or WP_014497453.1 or WP_014498263.1 or WP_014498289.1

21. 3-ketoacyl-CoA thiolase, EC 2.3.1.9
   Acetoacetyl-CoA + CoA -> 2 Acetyl-CoA  (cytosol)
   Genes: WP_014491695.1 or WP_014495953.1 or WP_014497454.1

22. Acetyl-CoA C-acyltransferase (butanoyl-CoA) (r), EC 2.3.1.9
   Acetyl-CoA + Butanoyl-CoA <-> 3-Oxohexanoyl-CoA + CoA  (cytosol)
   Genes: WP_014491695.1 or WP_014497454.1 or WP_014498530.1

23. 3-hydroxyacyl-CoA dehydrogenase (3-oxohexanoyl-CoA), EC 1.1.1.35
   3-Oxohexanoyl-CoA + H+ + NADH <-> (S)-3-Hydroxyhexanoyl-CoA + NAD+  (cytosol)
   Genes: QIH94_RS04080 [WP_014491647_1] or WP_014493750.1 or WP_014497453.1

24. 3-hydroxyacyl-CoA dehydrogenase (3-oxohexanoyl-CoA), EC 1.1.1.35
   (S)-3-Hydroxyhexanoyl-CoA + NAD+ -> 3-Oxohexanoyl-CoA + H+ + NADH  (cytosol)
   Genes: WP_014494994.1 or WP_014497453.1 or WP_014498289.1

25. Acetyl-CoA C-acyltransferase (hexanoyl-CoA) (r), EC 2.3.1.9
   Acetyl-CoA + Hexanoyl-CoA (n-C6:0CoA) <-> 3-Oxooctanoyl-CoA + CoA  (cytosol)
   Genes: WP_014491695.1 or WP_014497454.1 or WP_014498530.1

26. 3-hydroxyacyl-CoA dehydrogenase (3-oxooctanoyl-CoA), EC 1.1.1.35
   3-Oxooctanoyl-CoA + H+ + NADH <-> (S)-3-Hydroxyoctanoyl-CoA + NAD+  (cytosol)
   Genes: QIH94_RS04080 [WP_014491647_1] or WP_014493750.1 or WP_014497453.1

27. 3-hydroxyacyl-CoA dehydrogenase (3-oxooctanoyl-CoA), EC 1.1.1.35
   (S)-3-Hydroxyoctanoyl-CoA + NAD+ -> 3-Oxooctanoyl-CoA + H+ + NADH  (cytosol)
   Genes: WP_014494994.1 or WP_014497453.1 or WP_014498289.1

28. Acetyl-CoA C-acyltransferase (octanoyl-CoA) (r), EC 2.3.1.9
   Acetyl-CoA + Octanoyl-CoA (n-C8:0CoA) <-> 3-Oxodecanoyl-CoA + CoA  (cytosol)
   Genes: WP_014491695.1 or WP_014497454.1 or WP_014498530.1

29. 3-hydroxyacyl-CoA dehydrogenase (3-oxodecanoyl-CoA), EC 1.1.1.35
   3-Oxodecanoyl-CoA + H+ + NADH <-> (S)-3-Hydroxydecanoyl-CoA + NAD+  (cytosol)
   Genes: QIH94_RS04080 [WP_014491647_1] or WP_014493750.1 or WP_014497453.1

30. 3-hydroxyacyl-CoA dehydratase (3-hydroxydecanoyl-CoA), EC 4.2.1.74
   (S)-3-Hydroxydecanoyl-CoA <-> Trans-Dec-2-enoyl-CoA + H2O  (cytosol)
   Genes: QIH94_RS42315 [WP_014490358_1] or WP_014490360.1 or WP_014493788.1 or WP_014494275.1 or WP_014495952.1 or WP_014496787.1 or WP_014496869.1 or WP_014497453.1 or WP_014498408.1

31. Acyl-CoA dehydrogenase (decanoyl-CoA), EC 1.3.99.3
   Decanoyl-CoA (n-C10:0CoA) + FAD <-> Trans-Dec-2-enoyl-CoA + FADH2  (cytosol)
   Genes: WP_014491152.1 or WP_014491179.1 or WP_014491700.1 or WP_014495947.1 or WP_014497191.1 or WP_014497455.1 or WP_014498260.1 or WP_014498529.1

32. 3-hydroxyacyl-CoA dehydrogenase (3-oxodecanoyl-CoA), EC 1.1.1.35
   (S)-3-Hydroxydecanoyl-CoA + NAD+ -> 3-Oxodecanoyl-CoA + H+ + NADH  (cytosol)
   Genes: WP_014494994.1 or WP_014497453.1 or WP_014498289.1

33. Acetyl-CoA C-acyltransferase (dodecanoyl-CoA) (r), EC 2.3.1.9
   Acetyl-CoA + Dodecanoyl-CoA (n-C12:0CoA) <-> 3-Oxotetradecanoyl-CoA + CoA  (cytosol)
   Genes: WP_014491695.1 or WP_014497454.1 or WP_014498530.1

34. 3-hydroxyacyl-CoA dehydrogenase (3-oxotetradecanoyl-CoA), EC 1.1.1.35
   3-Oxotetradecanoyl-CoA + H+ + NADH <-> (S)-3-Hydroxytetradecanoyl-CoA + NAD+  (cytosol)
   Genes: QIH94_RS04080 [WP_014491647_1] or WP_014493750.1 or WP_014497453.1

35. 3-hydroxyacyl-CoA dehydrogenase (3-oxotetradecanoyl-CoA), EC 1.1.1.35
   (S)-3-Hydroxytetradecanoyl-CoA + NAD+ -> 3-Oxotetradecanoyl-CoA + H+ + NADH  (cytosol)
   Genes: WP_014494994.1 or WP_014497453.1 or WP_014498289.1

36. Acetyl-CoA C-acyltransferase (tetradecanoyl-CoA) (r), EC 2.3.1.9
   Acetyl-CoA + Tetradecanoyl-CoA (n-C14:0CoA) <-> 3-Oxohexadecanoyl-CoA + CoA  (cytosol)
   Genes: WP_014491695.1 or WP_014497454.1 or WP_014498530.1

37. 3-hydroxyacyl-CoA dehydrogenase (3-oxohexadecanoyl-CoA), EC 1.1.1.35
   3-Oxohexadecanoyl-CoA + H+ + NADH <-> (S)-3-Hydroxyhexadecanoyl-CoA + NAD+  (cytosol)
   Genes: QIH94_RS04080 [WP_014491647_1] or WP_014493750.1 or WP_014497453.1

38. 3-hydroxyacyl-CoA dehydrogenase (3-oxohexadecanoyl-CoA), EC 1.1.1.35
   (S)-3-Hydroxyhexadecanoyl-CoA + NAD+ -> 3-Oxohexadecanoyl-CoA + H+ + NADH  (cytosol)
   Genes: WP_014494994.1 or WP_014497453.1 or WP_014498289.1

39. Acetyl-CoA acyltransferase (hexadecanoyl-CoA), (r)
   3-Oxooctadecanoyl-CoA + CoA <-> Acetyl-CoA + Palmitoyl-CoA (n-C16:0CoA)  (cytosol)
   Genes: WP_014491695.1 or WP_014497454.1 or WP_014498530.1

40. Acetyl-CoA carboxylase, EC 6.4.1.2
   Acetyl-CoA + ATP + Bicarbonate -> ADP + H+ + Malonyl-CoA + Phosphate  (cytosol)
   Genes: WP_014490925.1 and WP_014495593.1 and WP_014495594.1 and WP_028170092.1

41. Malonyl-CoA-ACP transacylase, EC 2.3.1.86
   Acyl carrier protein + Malonyl-CoA <-> CoA + Malonyl-[acyl-carrier protein]  (cytosol)
   Genes: WP_014495803.1 or (QIH94_RS26830 [WP_007592476_1] and WP_014496331.1) or (QIH94_RS25270 [WP_008130699_1] and WP_014495803.1)

42. Fatty acid biosynthesis (n-C12:0)
   Acetoacetyl-ACP + 14 H+ + 4 Malonyl-[acyl-carrier protein] + 10 NADPH -> 4 Acyl carrier protein + 4 CO2 + Dodecanoyl-ACP (n-C12:0ACP) + 5 H2O + 10 NADP+  (cytosol)
   Genes: (WP_014490953.1 and WP_014495801.1 and WP_014495802.1 and WP_014497221.1) or (WP_014490953.1 and WP_014495802.1 and WP_014497221.1 and fabB [WP_028155417_1]) or (WP_014495801.1 and WP_014495802.1 and WP_014496117.1 and WP_014497221.1) or (WP_014495802.1 and WP_014496117.1 and WP_014497221.1 and fabB [WP_028155417_1])

43. Acetyl-CoA ACP transacylase, EC 2.3.1.86
   Acyl carrier protein + Acetyl-CoA <-> Acetyl-ACP + CoA  (cytosol)
   Genes: WP_014494784.1 or WP_014495801.1 or fabB [WP_028155417_1] or (QIH94_RS25270 [WP_008130699_1] and WP_014494784.1)

44. Beta-ketoacyl-ACP synthase, EC 2.3.1.86
   Acetyl-ACP + H+ + Malonyl-[acyl-carrier protein] -> Acyl carrier protein + Acetoacetyl-ACP + CO2  (cytosol)
   Genes: WP_014494784.1 or WP_014495801.1 or WP_014496118.1 or fabB [WP_028155417_1]

45. Fatty acid biosynthesis (n-C14:0)
   Acetoacetyl-ACP + 17 H+ + 5 Malonyl-[acyl-carrier protein] + 12 NADPH -> 5 Acyl carrier protein + 5 CO2 + 6 H2O + Myristoyl-ACP (n-C14:0ACP) + 12 NADP+  (cytosol)
   Genes: (WP_014490953.1 and WP_014495801.1 and WP_014495802.1 and WP_014497221.1) or (WP_014490953.1 and WP_014495802.1 and WP_014497221.1 and fabB [WP_028155417_1]) or (WP_014495801.1 and WP_014495802.1 and WP_014496117.1 and WP_014497221.1) or (WP_014495802.1 and WP_014496117.1 and WP_014497221.1 and fabB [WP_028155417_1])

46. Fatty acid biosynthesis (n-C14:1)
   Acetoacetyl-ACP + 16 H+ + 5 Malonyl-[acyl-carrier protein] + 11 NADPH -> 5 Acyl carrier protein + 5 CO2 + 6 H2O + 11 NADP+ + Cis-tetradec-7-enoyl-[acyl-carrier protein] (n-C14:1)  (cytosol)
   Genes: WP_014490953.1 and WP_014495802.1 and WP_014496117.1 and WP_014497221.1 and fabB [WP_028155417_1]

47. Fatty acid biosynthesis (n-C16:0)
   Acetoacetyl-ACP + 20 H+ + 6 Malonyl-[acyl-carrier protein] + 14 NADPH -> 6 Acyl carrier protein + 6 CO2 + 7 H2O + 14 NADP+ + Palmitoyl-ACP (n-C16:0ACP)  (cytosol)
   Genes: (WP_014490953.1 and WP_014495801.1 and WP_014495802.1 and WP_014497221.1) or (WP_014490953.1 and WP_014495802.1 and WP_014497221.1 and fabB [WP_028155417_1]) or (WP_014495801.1 and WP_014495802.1 and WP_014496117.1 and WP_014497221.1) or (WP_014495802.1 and WP_014496117.1 and WP_014497221.1 and fabB [WP_028155417_1])

48. Fatty acid biosynthesis (n-C16:1)
   Acetoacetyl-ACP + 19 H+ + 6 Malonyl-[acyl-carrier protein] + 13 NADPH -> 6 Acyl carrier protein + 6 CO2 + 7 H2O + Cis-hexadec-9-enoyl-[acyl-carrier protein] (n-C16:1) + 13 NADP+  (cytosol)
   Genes: WP_014490953.1 and WP_014495802.1 and WP_014496117.1 and WP_014497221.1 and fabB [WP_028155417_1]

49. Fatty acid biosynthesis (n-C18:1)
   Acetoacetyl-ACP + 22 H+ + 7 Malonyl-[acyl-carrier protein] + 15 NADPH -> 7 Acyl carrier protein + 7 CO2 + 8 H2O + 15 NADP+ + Cis-octadec-11-enoyl-[acyl-carrier protein] (n-C18:1)  (cytosol)
   Genes: WP_014490953.1 and WP_014495801.1 and WP_014495802.1 and WP_014496117.1 and WP_014497221.1 and fabB [WP_028155417_1]

50. 3-hydroxy-myristoyl-ACP synthesis
   Dodecanoyl-ACP (n-C12:0ACP) + 2 H+ + Malonyl-[acyl-carrier protein] + NADPH -> (R)-3-Hydroxytetradecanoyl-[acyl-carrier protein] + Acyl carrier protein + CO2 + NADP+  (cytosol)
   Genes: (WP_014495801.1 and WP_014495802.1) or (WP_014495802.1 and fabB [WP_028155417_1])

51. Beta-ketoacyl-ACP synthase (2), EC 2.3.1.180
   Acetyl-CoA + H+ + Malonyl-[acyl-carrier protein] -> Acetoacetyl-ACP + CO2 + CoA  (cytosol)
   Genes: WP_014494784.1 or WP_014495801.1

52. Malonyl-ACP decarboxylase, EC 4.1.1.87
   H+ + Malonyl-[acyl-carrier protein] -> Acetyl-ACP + CO2  (cytosol)
   Genes: WP_014494784.1 or WP_014495801.1 or WP_014497339.1 or fabB [WP_028155417_1]

53. Acetyl-CoA C-acyltransferase (decanoyl-CoA) (r), EC 2.3.1.9
   3-Oxododecanoyl-CoA + CoA -> Acetyl-CoA + Decanoyl-CoA (n-C10:0CoA)  (cytosol)
   Genes: WP_014491695.1 or WP_014497454.1 or WP_014498530.1

54. 3-hydroxyacyl-CoA dehydrogenase (3-oxododecanoyl-CoA), EC 1.1.1.35
   3-Oxododecanoyl-CoA + H+ + NADH <-> (S)-3-Hydroxydodecanoyl-CoA + NAD+  (cytosol)
   Genes: QIH94_RS04080 [WP_014491647_1] or WP_014493750.1 or WP_014497453.1

55. 3-hydroxyacyl-CoA dehydrogenase (3-oxododecanoyl-CoA), EC 1.1.1.35
   (S)-3-Hydroxydodecanoyl-CoA + NAD+ -> 3-Oxododecanoyl-CoA + H+ + NADH  (cytosol)
   Genes: WP_014494994.1 or WP_014497453.1 or WP_014498289.1

56. 3-hydroxyacyl-CoA dehydrogenase (3-oxooctadecanoyl-CoA), peroxisomal, EC 1.1.1.35
   3-Oxooctadecanoyl-CoA + H+ + NADH <-> (S)-3-Hydroxyoctadecanoyl-CoA + NAD+  (cytosol)
   Genes: QIH94_RS04080 [WP_014491647_1] or WP_014493750.1 or WP_014497453.1

57. 3-hydroxyacyl-CoA dehydrogenase (3-oxooctadecanoyl-CoA), EC 1.1.1.35
   (S)-3-Hydroxyoctadecanoyl-CoA + NAD+ -> 3-Oxooctadecanoyl-CoA + H+ + NADH  (cytosol)
   Genes: WP_014494994.1 or WP_014497453.1